Pathway: Metabolic pathways - Nordella sp. HKS 07 (part 4 of 9)
KEGG pathway noh01100
Organism: Nordella sp. HKS 07 (Prokaryotes > Bacteria > Alphaproteobacteria > Nordella)
Genes are placed on KEGG's reference pathway by orthology. The organism may not use every step.

Formaldehyde assimilation, serine pathway (module M00346, partly present):
Step 1: Glycine <=> L-Serine. Reaction R00945 (G5V57_26045, G5V57_29085), as in step 1 of module M00140.
Step 2: L-Serine <=> Hydroxypyruvate. L-Serine + Glyoxylate <=> Hydroxypyruvate + Glycine (R00588, EC 2.6.1.45). Catalysed by alanine-glyoxylate transaminase / serine-glyoxylate transaminase / serine-pyruvate transaminase: G5V57_13000.
Step 3: Hydroxypyruvate <=> D-Glycerate. D-Glycerate + NAD+ <=> Hydroxypyruvate + NADH + H+ (R01388, EC 1.1.1.26, 1.1.1.81). Catalysed by glyoxylate reductase: G5V57_14155; glyoxylate/hydroxypyruvate reductase: G5V57_04400, G5V57_14590.
Step 4: D-Glycerate <=> 2-Phospho-D-glycerate. D-Glycerate + ATP <=> 2-Phospho-D-glycerate + ADP (R08572, EC 2.7.1.165). Catalysed by glycerate 2-kinase: G5V57_32990.
Step 5: 2-Phospho-D-glycerate <=> Phosphoenolpyruvate. Reaction R00658 (eno), as in step 2 of module M00003.
Step 6: Phosphoenolpyruvate <=> Oxaloacetate. Reaction R00345 (G5V57_24985), as in step 1 of module M00168.
Step 7: Oxaloacetate <=> (S)-Malate. Reaction R00342 (mdh), as in step 2 of module M00168.
Step 8: (S)-Malate <=> L-Malyl-CoA. ATP + (S)-Malate + CoA <=> ADP + Orthophosphate + L-Malyl-CoA (R01256, EC 6.2.1.9). Catalysed by malate-CoA ligase subunit alpha: sucD (G5V57_12990); malate-CoA ligase subunit beta: G5V57_12995.
Step 9: L-Malyl-CoA <=> Glyoxylate. Reaction R00473 (G5V57_13010), as in step 10 of module M00373.
Step 10: Glyoxylate <=> Glycine. Reaction R00588 (G5V57_13000), as in step 2 of module M00346.

De novo purine biosynthesis, PRPP + glutamine => IMP (module M00048, partly present):
Step 1: 5-Phospho-alpha-D-ribose 1-diphosphate + L-Glutamine <=> 5-Phosphoribosylamine. 5-Phosphoribosylamine + Diphosphate + L-Glutamate <=> L-Glutamine + 5-Phospho-alpha-D-ribose 1-diphosphate + H2O (R01072, EC 2.4.2.14). Catalysed by amidophosphoribosyltransferase: G5V57_24610.
Step 2: 5-Phosphoribosylamine <=> 5'-Phosphoribosylglycinamide. ATP + 5-Phosphoribosylamine + Glycine <=> ADP + Orthophosphate + 5'-Phosphoribosylglycinamide (R04144, EC 6.3.4.13). Catalysed by phosphoribosylamine---glycine ligase: purD (G5V57_21855).
Step 3: 5'-Phosphoribosylglycinamide <=> 5'-Phosphoribosyl-N-formylglycinamide. 10-Formyltetrahydrofolate + 5'-Phosphoribosylglycinamide <=> Tetrahydrofolate + 5'-Phosphoribosyl-N-formylglycinamide (R04325, EC 2.1.2.2). Catalysed by phosphoribosylglycinamide formyltransferase 1: G5V57_25095.
Step 4: 5'-Phosphoribosyl-N-formylglycinamide <=> 2-(Formamido)-N1-(5'-phosphoribosyl)acetamidine. ATP + 5'-Phosphoribosyl-N-formylglycinamide + L-Glutamine + H2O <=> ADP + Orthophosphate + 2-(Formamido)-N1-(5'-phosphoribosyl)acetamidine + L-Glutamate (R04463, EC 6.3.5.3). Catalysed by phosphoribosylformylglycinamidine synthase subunit PurS: purS (G5V57_30715); phosphoribosylformylglycinamidine synthase subunit PurQ / glutaminase: purQ (G5V57_30745); phosphoribosylformylglycinamidine synthase subunit PurL: purL (G5V57_30755).
Step 5: 2-(Formamido)-N1-(5'-phosphoribosyl)acetamidine <=> Aminoimidazole ribotide. ATP + 2-(Formamido)-N1-(5'-phosphoribosyl)acetamidine <=> ADP + Orthophosphate + Aminoimidazole ribotide (R04208, EC 6.3.3.1). Catalysed by phosphoribosylformylglycinamidine cyclo-ligase: G5V57_25100.
Step 6: Aminoimidazole ribotide <=> 5-Carboxyamino-1-(5-phospho-D-ribosyl)imidazole. ATP + Aminoimidazole ribotide + HCO3- <=> ADP + Orthophosphate + 5-Carboxyamino-1-(5-phospho-D-ribosyl)imidazole (R07404, EC 6.3.4.18). Catalysed by 5-(carboxyamino)imidazole ribonucleotide synthase: G5V57_03495.
Step 7: 5-Carboxyamino-1-(5-phospho-D-ribosyl)imidazole <=> 1-(5-Phospho-D-ribosyl)-5-amino-4-imidazolecarboxylate (R07405, EC 5.4.99.18). Catalysed by 5-(carboxyamino)imidazole ribonucleotide mutase: purE (G5V57_03490).
Step 8: 1-(5-Phospho-D-ribosyl)-5-amino-4-imidazolecarboxylate <=> 1-(5'-Phosphoribosyl)-5-amino-4-(N-succinocarboxamide)-imidazole. ATP + 1-(5-Phospho-D-ribosyl)-5-amino-4-imidazolecarboxylate + L-Aspartate <=> ADP + Orthophosphate + 1-(5'-Phosphoribosyl)-5-amino-4-(N-succinocarboxamide)-imidazole (R04591, EC 6.3.2.6). Catalysed by phosphoribosylaminoimidazole-succinocarboxamide synthase: G5V57_30710.
Step 9: 1-(5'-Phosphoribosyl)-5-amino-4-(N-succinocarboxamide)-imidazole <=> 1-(5'-Phosphoribosyl)-5-amino-4-imidazolecarboxamide. 1-(5'-Phosphoribosyl)-5-amino-4-(N-succinocarboxamide)-imidazole <=> Fumarate + 1-(5'-Phosphoribosyl)-5-amino-4-imidazolecarboxamide (R04559, EC 4.3.2.2). Catalysed by adenylosuccinate lyase: G5V57_30665.
Step 10: 1-(5'-Phosphoribosyl)-5-amino-4-imidazolecarboxamide <=> 1-(5'-Phosphoribosyl)-5-formamido-4-imidazolecarboxamide. Reaction R04560 or R06975. No gene is listed for this step.
Step 11: 1-(5'-Phosphoribosyl)-5-formamido-4-imidazolecarboxamide <=> IMP. Reaction R01127. No gene is listed for this step.

Cobalamin biosynthesis, cobyrinate a,c-diamide => cobalamin (module M00122, partly present):
Step 1: Cob(II)yrinate a,c diamide <=> Adenosyl cobyrinate a,c diamide. 2 ATP + 2 Cob(II)yrinate a,c diamide + [Reduced NADPH---hemoprotein reductase] <=> 2 Triphosphate + 2 Adenosyl cobyrinate a,c diamide + [Oxidized NADPH---hemoprotein reductase] (R12184, EC 2.5.1.17). Catalysed by cob(I)alamin adenosyltransferase: G5V57_10610; cob(I)alamin adenosyltransferase: cobO (G5V57_28135).
Step 2: Adenosyl cobyrinate a,c diamide <=> Adenosyl cobyrinate hexaamide. Adenosyl cobyrinate a,c diamide + 4 L-Glutamine + 4 ATP + 4 H2O <=> Adenosyl cobyrinate hexaamide + 4 L-Glutamate + 4 Orthophosphate + 4 ADP (R05225, EC 6.3.5.10). Catalysed by adenosylcobyric acid synthase: G5V57_29980.
Step 3: Adenosyl cobyrinate hexaamide <=> Adenosyl cobinamide. ATP + Adenosyl cobyrinate hexaamide + (R)-1-Aminopropan-2-ol <=> ADP + Orthophosphate + Adenosyl cobinamide (R07302, EC 6.3.1.10). Catalysed by adenosylcobinamide-phosphate synthase: cobD (G5V57_29985).
Step 4: Adenosyl cobinamide <=> Adenosyl cobinamide phosphate. Adenosyl cobinamide + ATP <=> Adenosyl cobinamide phosphate + ADP (R05221, EC 2.7.1.156). Catalysed by adenosylcobinamide kinase / adenosylcobinamide-phosphate guanylyltransferase: cobU (G5V57_29990). Alternatively: Adenosyl cobinamide + GTP <=> Adenosyl cobinamide phosphate + GDP (R06558, EC 2.7.1.156). Catalysed by adenosylcobinamide kinase / adenosylcobinamide-phosphate guanylyltransferase: cobU.
  Alternative to steps 3-4: Adenosyl cobyrinate hexaamide <=> Adenosyl cobinamide phosphate. Adenosyl cobyrinate hexaamide + D-1-Aminopropan-2-ol O-phosphate + ATP <=> Adenosyl cobinamide phosphate + ADP + Orthophosphate (R06529, EC 6.3.1.10). Catalysed by adenosylcobinamide-phosphate synthase: cobD.
Step 5: Adenosyl cobinamide phosphate <=> Adenosine-GDP-cobinamide. Adenosyl cobinamide phosphate + GTP <=> Adenosine-GDP-cobinamide + Diphosphate (R05222, EC 2.7.7.62). Catalysed by adenosylcobinamide kinase / adenosylcobinamide-phosphate guanylyltransferase: cobU.
Step 6: New starting compound: Dimethylbenzimidazole <=> N1-(5-Phospho-alpha-D-ribosyl)-5,6-dimethylbenzimidazole. Nicotinate D-ribonucleotide + Dimethylbenzimidazole <=> Nicotinate + N1-(5-Phospho-alpha-D-ribosyl)-5,6-dimethylbenzimidazole + H+ (R04148, EC 2.4.2.21). Catalysed by nicotinate-nucleotide--dimethylbenzimidazole phosphoribosyltransferase: cobT (G5V57_21255).
Step 7: N1-(5-Phospho-alpha-D-ribosyl)-5,6-dimethylbenzimidazole <=> alpha-Ribazole. Reaction R04594. No gene is listed for this step.
Step 8: Adenosine-GDP-cobinamide + alpha-Ribazole <=> Cobamide coenzyme. Cobamide coenzyme + GMP <=> Adenosine-GDP-cobinamide + alpha-Ribazole (R05223, EC 2.7.8.26). Catalysed by adenosylcobinamide-GDP ribazoletransferase: cobS (G5V57_21250).

Photorespiration (module M00532, partly present):
Step 1: D-Ribulose 1,5-bisphosphate <=> 2-Phosphoglycolate + 3-Phospho-D-glycerate. Reaction R03140. No gene is listed for this step.
Step 2: 2-Phosphoglycolate <=> Glycolate. 2-Phosphoglycolate + H2O <=> Glycolate + Orthophosphate (R01334, EC 3.1.3.18). Catalysed by phosphoglycolate phosphatase: gph (G5V57_21705), G5V57_21990, G5V57_27605, G5V57_30050.
Step 3: Glycolate + Oxygen <=> Glyoxylate + Hydrogen peroxide (R00475, EC 1.1.3.15). Catalysed by glycolate dehydrogenase FAD-binding subunit: G5V57_32970; glycolate dehydrogenase iron-sulfur subunit: glcF (G5V57_32975).
Step 4: Hydrogen peroxide => Oxygen. 2 Hydrogen peroxide <=> Oxygen + 2 H2O (R00009, EC 1.11.1.6). Catalysed by catalase: G5V57_04265.
Step 5: From the product of step 3: Glyoxylate + L-Glutamate <=> 2-Oxoglutarate + Glycine. Glycine + 2-Oxoglutarate <=> Glyoxylate + L-Glutamate (R00372, EC 2.6.1.44). Catalysed by alanine-glyoxylate transaminase / (R)-3-amino-2-methylpropionate-pyruvate transaminase: G5V57_29550; alanine-glyoxylate transaminase / serine-glyoxylate transaminase / serine-pyruvate transaminase: G5V57_13000.
  Alternative to step 5: Glyoxylate <=> Glycine. L-Alanine + Glyoxylate <=> Pyruvate + Glycine (R00369, EC 2.6.1.44). Catalysed by alanine-glyoxylate transaminase / (R)-3-amino-2-methylpropionate-pyruvate transaminase: G5V57_29550; alanine-glyoxylate transaminase / serine-glyoxylate transaminase / serine-pyruvate transaminase: G5V57_13000.
Step 6: Glycine <=> L-Serine. Reaction R00945 (G5V57_26045, G5V57_29085), as in step 1 of module M00140.
Step 7: L-Serine + Glyoxylate <=> Hydroxypyruvate + Glycine. Reaction R00588 (G5V57_13000), as in step 2 of module M00346.
Step 8: Hydroxypyruvate <=> D-Glycerate. Reaction R01388 (G5V57_14155, G5V57_04400, G5V57_14590), as in step 3 of module M00346. Alternatively: D-Glycerate + NADP+ <=> Hydroxypyruvate + NADPH + H+ (R01392, EC 1.1.1.79, 1.1.1.81). Catalysed by glyoxylate/hydroxypyruvate reductase: G5V57_04400, G5V57_14590.
Step 9: D-Glycerate <=> 3-Phospho-D-glycerate. Reaction R01514. No gene is listed for this step.
Step 10: From the product of step 7: Glycine <=> Ammonia. Reaction R01221 (gcvP, G5V57_09600, lpdA, gcvT, G5V57_22960, gcvH), as in step 4 of module M00621.

Riboflavin biosynthesis, plants and bacteria, GTP => riboflavin/FMN/FAD (module M00125, partly present):
Step 1: GTP <=> 2,5-Diamino-6-(5-phospho-D-ribosylamino)pyrimidin-4(3H)-one. GTP + 4 H2O <=> Formate + 2,5-Diamino-6-(5-phospho-D-ribosylamino)pyrimidin-4(3H)-one + 2 Orthophosphate (R00425, EC 3.5.4.25). Catalysed by 3,4-dihydroxy 2-butanone 4-phosphate synthase / GTP cyclohydrolase II: ribB (G5V57_18950).
Step 2: 2,5-Diamino-6-(5-phospho-D-ribosylamino)pyrimidin-4(3H)-one <=> 5-Amino-6-(5'-phosphoribosylamino)uracil. 2,5-Diamino-6-(5-phospho-D-ribosylamino)pyrimidin-4(3H)-one + H2O <=> 5-Amino-6-(5'-phosphoribosylamino)uracil + Ammonia (R03459, EC 3.5.4.26). Catalysed by diaminohydroxyphosphoribosylaminopyrimidine deaminase / 5-amino-6-(5-phosphoribosylamino)uracil reductase: ribD (G5V57_26060).
Step 3: 5-Amino-6-(5'-phosphoribosylamino)uracil <=> 5-Amino-6-(5'-phospho-D-ribitylamino)uracil. 5-Amino-6-(5'-phospho-D-ribitylamino)uracil + NADP+ <=> 5-Amino-6-(5'-phosphoribosylamino)uracil + NADPH + H+ (R03458, EC 1.1.1.193). Catalysed by diaminohydroxyphosphoribosylaminopyrimidine deaminase / 5-amino-6-(5-phosphoribosylamino)uracil reductase: ribD.
Step 4: 5-Amino-6-(5'-phospho-D-ribitylamino)uracil <=> 5-Amino-6-(1-D-ribitylamino)uracil. Reaction R07280. No gene is listed for this step.
Step 5: New starting compound: D-Ribulose 5-phosphate <=> L-3,4-Dihydroxybutan-2-one 4-phosphate. D-Ribulose 5-phosphate <=> L-3,4-Dihydroxybutan-2-one 4-phosphate + Formate (R07281, EC 4.1.99.12). Catalysed by 3,4-dihydroxy 2-butanone 4-phosphate synthase / GTP cyclohydrolase II: ribB.
Step 6: 5-Amino-6-(1-D-ribitylamino)uracil + L-3,4-Dihydroxybutan-2-one 4-phosphate <=> 6,7-Dimethyl-8-(D-ribityl)lumazine. 5-Amino-6-(1-D-ribitylamino)uracil + L-3,4-Dihydroxybutan-2-one 4-phosphate <=> 6,7-Dimethyl-8-(D-ribityl)lumazine + 2 H2O + Orthophosphate (R04457, EC 2.5.1.78). Catalysed by 6,7-dimethyl-8-ribityllumazine synthase: G5V57_26070.
Step 7: 6,7-Dimethyl-8-(D-ribityl)lumazine <=> Riboflavin. 2 6,7-Dimethyl-8-(D-ribityl)lumazine <=> Riboflavin + 5-Amino-6-(1-D-ribitylamino)uracil (R00066, EC 2.5.1.9). Catalysed by riboflavin synthase: G5V57_26065.
Step 8: Riboflavin <=> FMN. ATP + Riboflavin <=> ADP + FMN (R00549, EC 2.7.1.26). Catalysed by riboflavin kinase / FMN adenylyltransferase: G5V57_16310.
Step 9: FMN <=> FAD. ATP + FMN <=> Diphosphate + FAD (R00161, EC 2.7.7.2). Catalysed by riboflavin kinase / FMN adenylyltransferase: G5V57_16310.

Deoxyribonucleotide biosynthesis, ADP/GDP/CDP/UDP => dATP/dGTP/dCTP/dUTP (module M00053, partly present):
Step 1: ADP <=> dADP. dADP + Thioredoxin disulfide + H2O <=> Thioredoxin + ADP (R02017, EC 1.17.4.1). Catalysed by ribonucleoside-diphosphate reductase alpha chain: G5V57_10785, G5V57_25170.
Step 2: dADP <=> dATP. ATP + dADP <=> ADP + dATP (R01137, EC 2.7.4.6). Catalysed by nucleoside-diphosphate kinase: ndk.
Step 3: New starting compound: GDP <=> dGDP. dGDP + Thioredoxin disulfide + H2O <=> GDP + Thioredoxin (R02019, EC 1.17.4.1). Catalysed by ribonucleoside-diphosphate reductase alpha chain: G5V57_10785, G5V57_25170.
Step 4: dGDP <=> dGTP. ATP + dGDP <=> ADP + dGTP (R01857, EC 2.7.4.6). Catalysed by nucleoside-diphosphate kinase: ndk.
Step 5: New starting compound: CDP <=> dCDP. dCDP + Thioredoxin disulfide + H2O <=> Thioredoxin + CDP (R02024, EC 1.17.4.1). Catalysed by ribonucleoside-diphosphate reductase alpha chain: G5V57_10785, G5V57_25170.
Step 6: dCDP <=> dCTP. ATP + dCDP <=> ADP + dCTP (R02326, EC 2.7.4.6). Catalysed by nucleoside-diphosphate kinase: ndk.
Step 7: New starting compound: UDP <=> dUDP. dUDP + Thioredoxin disulfide + H2O <=> Thioredoxin + UDP (R02018, EC 1.17.4.1). Catalysed by ribonucleoside-diphosphate reductase alpha chain: G5V57_10785, G5V57_25170.
Step 8: dUDP <=> dUTP. ATP + dUDP <=> ADP + dUTP (R02331, EC 2.7.4.6). Catalysed by nucleoside-diphosphate kinase: ndk.

Pimeloyl-ACP biosynthesis, BioC-BioH pathway, malonyl-ACP => pimeloyl-ACP (module M00572, partly present):
Step 1: Malonyl-[acyl-carrier protein] <=> Malonyl-[acp] methyl ester. Reaction R09543. No gene is listed for this step.
Step 2: Malonyl-[acp] methyl ester <=> 3-Ketoglutaryl-[acp] methyl ester. Malonyl-[acp] methyl ester + Malonyl-[acyl-carrier protein] <=> 3-Ketoglutaryl-[acp] methyl ester + CO2 + Acyl-carrier protein (R10115, EC 2.3.1.179, 2.3.1.41). Catalysed by 3-oxoacyl-[acyl-carrier-protein] synthase I: fabB; 3-oxoacyl-[acyl-carrier-protein] synthase II: fabF.
Step 3: 3-Ketoglutaryl-[acp] methyl ester <=> 3-Hydroxyglutaryl-[acp] methyl ester. 3-Ketoglutaryl-[acp] methyl ester + NADPH + H+ <=> 3-Hydroxyglutaryl-[acp] methyl ester + NADP+ (R10116, EC 1.1.1.100). Catalysed by 3-oxoacyl-[acyl-carrier protein] reductase: fabG, G5V57_01895, G5V57_04310, G5V57_06290, G5V57_08690, G5V57_09990, G5V57_12780, G5V57_15905, G5V57_17820, G5V57_24765, G5V57_26555, G5V57_31270, G5V57_33770.
Step 4: 3-Hydroxyglutaryl-[acp] methyl ester <=> Enoylglutaryl-[acp] methyl ester. 3-Hydroxyglutaryl-[acp] methyl ester <=> Enoylglutaryl-[acp] methyl ester + H2O (R10117, EC 4.2.1.59). Catalysed by 3-hydroxyacyl-[acyl-carrier-protein] dehydratase: fabZ.
Step 5: Enoylglutaryl-[acp] methyl ester <=> Glutaryl-[acp] methyl ester. Enoylglutaryl-[acp] methyl ester + NADPH + H+ <=> Glutaryl-[acp] methyl ester + NADP+ (R10118, EC 1.3.1.10). Catalysed by enoyl-[acyl-carrier protein] reductase I: fabI.
Step 6: Glutaryl-[acp] methyl ester <=> 3-Ketopimeloyl-[acp] methyl ester. Glutaryl-[acp] methyl ester + Malonyl-[acyl-carrier protein] <=> 3-Ketopimeloyl-[acp] methyl ester + CO2 + Acyl-carrier protein (R10119, EC 2.3.1.179, 2.3.1.41). Catalysed by 3-oxoacyl-[acyl-carrier-protein] synthase I: fabB; 3-oxoacyl-[acyl-carrier-protein] synthase II: fabF.
Step 7: 3-Ketopimeloyl-[acp] methyl ester <=> 3-Hydroxypimeloyl-[acp] methyl ester. 3-Ketopimeloyl-[acp] methyl ester + NADPH + H+ <=> 3-Hydroxypimeloyl-[acp] methyl ester + NADP+ (R10120, EC 1.1.1.100). Catalysed by 3-oxoacyl-[acyl-carrier protein] reductase: fabG, G5V57_01895, G5V57_04310, G5V57_06290, G5V57_08690, G5V57_09990, G5V57_12780, G5V57_15905, G5V57_17820, G5V57_24765, G5V57_26555, G5V57_31270, G5V57_33770.
Step 8: 3-Hydroxypimeloyl-[acp] methyl ester <=> Enoylpimeloyl-[acp] methyl ester. 3-Hydroxypimeloyl-[acp] methyl ester <=> Enoylpimeloyl-[acp] methyl ester + H2O (R10121, EC 4.2.1.59). Catalysed by 3-hydroxyacyl-[acyl-carrier-protein] dehydratase: fabZ.
Step 9: Enoylpimeloyl-[acp] methyl ester <=> Pimeloyl-[acyl-carrier protein] methyl ester. Enoylpimeloyl-[acp] methyl ester + NADPH + H+ <=> Pimeloyl-[acyl-carrier protein] methyl ester + NADP+ (R10122, EC 1.3.1.10). Catalysed by enoyl-[acyl-carrier protein] reductase I: fabI.
Step 10: Pimeloyl-[acyl-carrier protein] methyl ester <=> Pimeloyl-[acyl-carrier protein]. Reaction R09725. No gene is listed for this step.

C5 isoprenoid biosynthesis, non-mevalonate pathway (module M00096, partly present):
Step 1: D-Glyceraldehyde 3-phosphate + Pyruvate <=> 1-Deoxy-D-xylulose 5-phosphate. Pyruvate + D-Glyceraldehyde 3-phosphate <=> 1-Deoxy-D-xylulose 5-phosphate + CO2 (R05636, EC 2.2.1.7). Catalysed by 1-deoxy-D-xylulose-5-phosphate synthase: dxs (G5V57_22090).
Step 2: 1-Deoxy-D-xylulose 5-phosphate <=> 2-C-Methyl-D-erythritol 4-phosphate. Reaction R05688. No gene is listed for this step.
Step 3: 2-C-Methyl-D-erythritol 4-phosphate <=> 4-(Cytidine 5'-diphospho)-2-C-methyl-D-erythritol. 2-C-Methyl-D-erythritol 4-phosphate + CTP <=> 4-(Cytidine 5'-diphospho)-2-C-methyl-D-erythritol + Diphosphate (R05633, EC 2.7.7.60). Catalysed by 2-C-methyl-D-erythritol 4-phosphate cytidylyltransferase / 2-C-methyl-D-erythritol 2,4-cyclodiphosphate synthase: G5V57_27685.
Step 4: 4-(Cytidine 5'-diphospho)-2-C-methyl-D-erythritol <=> 2-Phospho-4-(cytidine 5'-diphospho)-2-C-methyl-D-erythritol. 4-(Cytidine 5'-diphospho)-2-C-methyl-D-erythritol + ATP <=> 2-Phospho-4-(cytidine 5'-diphospho)-2-C-methyl-D-erythritol + ADP (R05634, EC 2.7.1.148). Catalysed by 4-diphosphocytidyl-2-C-methyl-D-erythritol kinase: G5V57_16680.
Step 5: 2-Phospho-4-(cytidine 5'-diphospho)-2-C-methyl-D-erythritol <=> 2-C-Methyl-D-erythritol 2,4-cyclodiphosphate. 2-Phospho-4-(cytidine 5'-diphospho)-2-C-methyl-D-erythritol <=> 2-C-Methyl-D-erythritol 2,4-cyclodiphosphate + CMP (R05637, EC 4.6.1.12). Catalysed by 2-C-methyl-D-erythritol 4-phosphate cytidylyltransferase / 2-C-methyl-D-erythritol 2,4-cyclodiphosphate synthase: G5V57_27685.
Step 6: 2-C-Methyl-D-erythritol 2,4-cyclodiphosphate <=> 1-Hydroxy-2-methyl-2-butenyl 4-diphosphate. 2-C-Methyl-D-erythritol 2,4-cyclodiphosphate + 2 Reduced ferredoxin <=> 1-Hydroxy-2-methyl-2-butenyl 4-diphosphate + H2O + 2 Oxidized ferredoxin (R08689, EC 1.17.7.1). Catalysed by (E)-4-hydroxy-3-methylbut-2-enyl-diphosphate synthase: ispG (G5V57_05770). Alternatively: 1-Hydroxy-2-methyl-2-butenyl 4-diphosphate + H2O + Oxidized flavodoxin <=> 2-C-Methyl-D-erythritol 2,4-cyclodiphosphate + Reduced flavodoxin (R10859, EC 1.17.7.3). Catalysed by (E)-4-hydroxy-3-methylbut-2-enyl-diphosphate synthase: ispG.
Step 7: 1-Hydroxy-2-methyl-2-butenyl 4-diphosphate <=> Isopentenyl diphosphate. 1-Hydroxy-2-methyl-2-butenyl 4-diphosphate + 2 Reduced ferredoxin + 2 H+ <=> Isopentenyl diphosphate + 2 Oxidized ferredoxin + H2O (R05884, EC 1.17.7.4). Catalysed by 4-hydroxy-3-methylbut-2-en-1-yl diphosphate reductase: ispH (G5V57_16525).
Step 8: Isopentenyl diphosphate <=> Dimethylallyl diphosphate. Reaction R01123. No gene is listed for this step.

Lysine degradation, bacteria, L-lysine => glutarate => succinate/acetyl-CoA (module M00957, partly present):
Step 1: L-Lysine <=> 5-Aminopentanamide. L-Lysine + Oxygen <=> 5-Aminopentanamide + CO2 + H2O (R00449, EC 1.13.12.2). Catalysed by lysine 2-monooxygenase: G5V57_10515.
Step 2: 5-Aminopentanamide <=> 5-Aminopentanoate. Reaction R02273. No gene is listed for this step.
Step 3: 5-Aminopentanoate <=> 5-Oxopentanoate. 5-Aminopentanoate + 2-Oxoglutarate <=> 5-Oxopentanoate + L-Glutamate (R02274, EC 2.6.1.48). Catalysed by 4-aminobutyrate aminotransferase / (S)-3-amino-2-methylpropionate transaminase / 5-aminovalerate transaminase: gabT (G5V57_09775).
Step 4: 5-Oxopentanoate <=> Glutarate. 5-Oxopentanoate + NAD+ + H2O <=> Glutarate + NADH + H+ (R02401, EC 1.2.1.20). Catalysed by succinate-semialdehyde dehydrogenase / glutarate-semialdehyde dehydrogenase: G5V57_16550, G5V57_21710.
Step 5: Glutarate + 2-Oxoglutarate <=> (S)-2-Hydroxyglutarate + Succinate. Reaction R12216. No gene is listed for this step.
Step 6: (S)-2-Hydroxyglutarate <=> 2-Oxoglutarate. Reaction R12217. No gene is listed for this step.
Step 7: From the product of step 4: Glutarate <=> Glutaryl-CoA. Reaction R13035. No gene is listed for this step.
Step 8: Glutaryl-CoA <=> Crotonoyl-CoA. Glutaryl-CoA + Electron-transferring flavoprotein <=> Crotonoyl-CoA + Reduced electron-transferring flavoprotein + CO2 (R02488, EC 1.3.8.6). Catalysed by glutaryl-CoA dehydrogenase: G5V57_18975.
Step 9: Crotonoyl-CoA <=> (S)-3-Hydroxybutanoyl-CoA. Reaction R03026 (G5V57_13880, G5V57_23830), as in step 26 of module M00087.
Step 10: (S)-3-Hydroxybutanoyl-CoA <=> Acetoacetyl-CoA. Reaction R01975 (G5V57_08225), as in step 27 of module M00087.
Step 11: Acetoacetyl-CoA <=> Acetyl-CoA. Reaction R00238 (G5V57_04285, G5V57_10855), as in step 28 of module M00087.

De novo pyrimidine biosynthesis, glutamine (+ PRPP) => UMP (module M00051, partly present):
Step 1: L-Glutamine <=> Carbamoyl phosphate. 2 ATP + L-Glutamine + HCO3- + H2O <=> 2 ADP + Orthophosphate + L-Glutamate + Carbamoyl phosphate (R00575, EC 6.3.5.5). Catalysed by carbamoyl-phosphate synthase large subunit: carB (G5V57_00665), G5V57_20790; carbamoyl-phosphate synthase small subunit: carA (G5V57_00590).
Step 2: Carbamoyl phosphate <=> N-Carbamoyl-L-aspartate. Carbamoyl phosphate + L-Aspartate <=> Orthophosphate + N-Carbamoyl-L-aspartate (R01397, EC 2.1.3.2). Catalysed by aspartate carbamoyltransferase catalytic subunit: G5V57_27320.
Step 3: N-Carbamoyl-L-aspartate <=> (S)-Dihydroorotate. (S)-Dihydroorotate + H2O <=> N-Carbamoyl-L-aspartate (R01993, EC 3.5.2.3). Catalysed by dihydroorotase: G5V57_14700, G5V57_16965, pyrC (G5V57_27315).
Step 4: (S)-Dihydroorotate <=> Orotate. (S)-Dihydroorotate + Quinone <=> Orotate + Hydroquinone (R01868, EC 1.3.5.2). Catalysed by dihydroorotate dehydrogenase: G5V57_14850.
Step 5: Orotate + 5-Phospho-alpha-D-ribose 1-diphosphate <=> Orotidine 5'-phosphate. Orotidine 5'-phosphate + Diphosphate <=> Orotate + 5-Phospho-alpha-D-ribose 1-diphosphate (R01870, EC 2.4.2.10). Catalysed by orotate phosphoribosyltransferase: G5V57_27770.
Step 6: Orotidine 5'-phosphate <=> UMP. Orotidine 5'-phosphate <=> UMP + CO2 (R00965, EC 4.1.1.23). Catalysed by orotidine-5'-phosphate decarboxylase: pyrF (G5V57_13780).

Leucine degradation, leucine => acetoacetate + acetyl-CoA (module M00036, partly present):
Step 1: L-Leucine <=> 4-Methyl-2-oxopentanoate. L-Leucine + 2-Oxoglutarate <=> 4-Methyl-2-oxopentanoate + L-Glutamate (R01090, EC 2.6.1.42). Catalysed by branched-chain amino acid aminotransferase: G5V57_01175, G5V57_02310, G5V57_16940.
Step 2: 4-Methyl-2-oxopentanoate + Enzyme N6-(lipoyl)lysine => [Dihydrolipoyllysine-residue (2-methylpropanoyl)transferase] S-(3-methylbutanoyl)dihydrolipoyllysine. 4-Methyl-2-oxopentanoate + Thiamin diphosphate <=> 3-Methyl-1-hydroxybutyl-ThPP + CO2 (R07601, EC 1.2.4.4). Catalysed by 2-oxoisovalerate dehydrogenase E1 component: G5V57_00315. Then: 3-Methyl-1-hydroxybutyl-ThPP + Enzyme N6-(lipoyl)lysine <=> [Dihydrolipoyllysine-residue (2-methylpropanoyl)transferase] S-(3-methylbutanoyl)dihydrolipoyllysine + Thiamin diphosphate (R07602, EC 1.2.4.4). Catalysed by 2-oxoisovalerate dehydrogenase E1 component: G5V57_00315.
Step 3: [Dihydrolipoyllysine-residue (2-methylpropanoyl)transferase] S-(3-methylbutanoyl)dihydrolipoyllysine <=> 3-Methylbutanoyl-CoA + Enzyme N6-(dihydrolipoyl)lysine. Reaction R04097. No gene is listed for this step.
Step 4: Enzyme N6-(dihydrolipoyl)lysine <=> Enzyme N6-(lipoyl)lysine. Reaction R07618 (G5V57_09600, lpdA), as in step 4 of module M00307.
Step 5: From the product of step 3: 3-Methylbutanoyl-CoA <=> 3-Methylcrotonyl-CoA. 3-Methylbutanoyl-CoA + FAD <=> 3-Methylcrotonyl-CoA + FADH2 (R04095, EC 1.3.8.4, 1.3.8.7). Catalysed by acyl-CoA dehydrogenase: G5V57_03800, G5V57_04105, G5V57_08220, G5V57_30510, G5V57_33615; isovaleryl-CoA dehydrogenase: G5V57_05990.
Step 6: 3-Methylcrotonyl-CoA <=> 3-Methylglutaconyl-CoA. ATP + 3-Methylcrotonyl-CoA + HCO3- <=> ADP + Orthophosphate + 3-Methylglutaconyl-CoA (R04138, EC 6.4.1.4). Catalysed by 3-methylcrotonyl-CoA carboxylase alpha subunit: G5V57_05980; 3-methylcrotonyl-CoA carboxylase beta subunit: G5V57_05985.
Step 7: 3-Methylglutaconyl-CoA <=> (S)-3-Hydroxy-3-methylglutaryl-CoA. Reaction R02085. No gene is listed for this step.
Step 8: (S)-3-Hydroxy-3-methylglutaryl-CoA <=> Acetoacetate. Reaction R01360. No gene is listed for this step.

Pyrimidine deoxyribonucleotide biosynthesis, UDP => dTTP (module M00938, partly present):
Step 1: UDP <=> dUDP. Reaction R02018 (G5V57_10785, G5V57_25170), as in step 7 of module M00053.
Step 2: dUDP <=> dUTP. Reaction R02331 (ndk), as in step 8 of module M00053.
Step 3: dUTP <=> dUMP. dUTP + H2O <=> dUMP + Diphosphate (R02100, EC 3.6.1.23). Catalysed by dUTP diphosphatase: dut (G5V57_13915).
Step 4: dUMP <=> dTMP. dUMP + 5,10-Methylenetetrahydrofolate <=> Dihydrofolate + dTMP (R02101, EC 2.1.1.45). Catalysed by thymidylate synthase: G5V57_31830.
Step 5: dTMP <=> dTDP. ATP + dTMP <=> ADP + dTDP (R02094, EC 2.7.4.9). Catalysed by dTMP kinase: G5V57_28630.
Step 6: dTDP <=> dTTP. ATP + dTDP <=> ADP + dTTP (R02093, EC 2.7.4.6). Catalysed by nucleoside-diphosphate kinase: ndk.

NAD biosynthesis, tryptophan => quinolinate => NAD (module M00912, partly present):
Step 1: L-Tryptophan <=> L-Formylkynurenine. L-Tryptophan + Oxygen <=> L-Formylkynurenine (R00678, EC 1.13.11.11). Catalysed by tryptophan 2,3-dioxygenase: kynA (G5V57_08190).
Step 2: L-Formylkynurenine <=> L-Kynurenine. L-Formylkynurenine + H2O <=> Formate + L-Kynurenine (R01959, EC 3.5.1.9). Catalysed by arylformamidase: G5V57_05595.
Step 3: L-Kynurenine <=> 3-Hydroxy-L-kynurenine. Reaction R01960. No gene is listed for this step.
Step 4: 3-Hydroxy-L-kynurenine <=> 3-Hydroxyanthranilate. 3-Hydroxy-L-kynurenine + H2O <=> 3-Hydroxyanthranilate + L-Alanine (R02668, EC 3.7.1.3). Catalysed by kynureninase: kynU (G5V57_08195), G5V57_32505.
Step 5: 3-Hydroxyanthranilate <=> 2-Amino-3-carboxymuconate semialdehyde. Reaction R02665. No gene is listed for this step.
Step 6: 2-Amino-3-carboxymuconate semialdehyde <=> Quinolinate. Quinolinate + H2O <=> 2-Amino-3-carboxymuconate semialdehyde (R04293). Non-enzymatic.
Step 7: Quinolinate <=> Nicotinate D-ribonucleotide. Reaction R03348 (G5V57_15995), as in step 3 of module M00115.
Step 8: Nicotinate D-ribonucleotide <=> Deamino-NAD+. Reaction R03005 (G5V57_09125), as in step 4 of module M00115.
Step 9: Deamino-NAD+ <=> NAD+. Reaction R00189 (G5V57_21580), as in step 5 of module M00115.

Tyrosine degradation, tyrosine => homogentisate (module M00044, partly present):
Step 1: L-Tyrosine <=> 3-(4-Hydroxyphenyl)pyruvate. L-Tyrosine + 2-Oxoglutarate <=> 3-(4-Hydroxyphenyl)pyruvate + L-Glutamate (R00734, EC 2.6.1.1, 2.6.1.9). Catalysed by aspartate aminotransferase: G5V57_00845, G5V57_30580; histidinol-phosphate aminotransferase: G5V57_10760, G5V57_25640, G5V57_32570.
Step 2: 3-(4-Hydroxyphenyl)pyruvate <=> Homogentisate. 3-(4-Hydroxyphenyl)pyruvate + Oxygen <=> Homogentisate + CO2 (R02521, EC 1.13.11.27). Catalysed by 4-hydroxyphenylpyruvate dioxygenase: hppD (G5V57_12975).
Step 3: Homogentisate <=> 4-Maleylacetoacetate. Homogentisate + Oxygen <=> 4-Maleylacetoacetate (R02519, EC 1.13.11.5). Catalysed by homogentisate 1,2-dioxygenase: G5V57_12920.
Step 4: 4-Maleylacetoacetate <=> 4-Fumarylacetoacetate (R03181, EC 5.2.1.2). Catalysed by maleylacetoacetate isomerase: maiA (G5V57_12930).
Step 5: 4-Fumarylacetoacetate <=> Acetoacetate + Fumarate. Acetoacetate + Fumarate <=> 4-Fumarylacetoacetate + H2O (R01364, EC 3.7.1.2). Catalysed by fumarylacetoacetate (FAA) hydrolase: G5V57_12915.

Pyridoxal phosphate biosynthesis, erythrose-4P => pyridoxal-P (module M00124, partly present):
Step 1: D-Erythrose 4-phosphate <=> 4-Phospho-D-erythronate. Reaction R01825. No gene is listed for this step.
Step 2: 4-Phospho-D-erythronate <=> 2-Oxo-3-hydroxy-4-phosphobutanoate. Reaction R04210. No gene is listed for this step.
Step 3: 2-Oxo-3-hydroxy-4-phosphobutanoate <=> O-Phospho-4-hydroxy-L-threonine. O-Phospho-4-hydroxy-L-threonine + 2-Oxoglutarate <=> 2-Oxo-3-hydroxy-4-phosphobutanoate + L-Glutamate (R05085, EC 2.6.1.52). Catalysed by phosphoserine aminotransferase: G5V57_03305.
Step 4: O-Phospho-4-hydroxy-L-threonine <=> 2-Amino-3-oxo-4-phosphonooxybutyrate. O-Phospho-4-hydroxy-L-threonine + NAD+ <=> 2-Amino-3-oxo-4-phosphonooxybutyrate + NADH + H+ (R05681, EC 1.1.1.262). Catalysed by 4-hydroxythreonine-4-phosphate dehydrogenase: pdxA (G5V57_24925).
Step 5: 2-Amino-3-oxo-4-phosphonooxybutyrate <=> 3-Amino-2-oxopropyl phosphate. 2-Amino-3-oxo-4-phosphonooxybutyrate <=> 3-Amino-2-oxopropyl phosphate + CO2 (R07406, EC 1.1.1.262). Catalysed by 4-hydroxythreonine-4-phosphate dehydrogenase: pdxA.
Step 6: 3-Amino-2-oxopropyl phosphate <=> Pyridoxine phosphate. 3-Amino-2-oxopropyl phosphate + 1-Deoxy-D-xylulose 5-phosphate <=> Pyridoxine phosphate + Orthophosphate + 2 H2O (R05838, EC 2.6.99.2). Catalysed by pyridoxine 5-phosphate synthase: G5V57_31730.
Step 7: Pyridoxine phosphate <=> Pyridoxal phosphate. Pyridoxine phosphate + Oxygen <=> Hydrogen peroxide + Pyridoxal phosphate (R00278, EC 1.4.3.5). Catalysed by pyridoxamine 5'-phosphate oxidase: pdxH (G5V57_09855).

Purine degradation, xanthine => urea (module M00546, partly present):
Step 1: Xanthine <=> Urate. Reaction R02103 (G5V57_24075, G5V57_24070, xdhA, xdhB, G5V57_24065), as in step 7 of module M00958.
Step 2: Urate <=> 5-Hydroxyisourate. Urate + NADH + H+ + Oxygen <=> 5-Hydroxyisourate + NAD+ + H2O (R09514, EC 1.14.13.113). Catalysed by FAD-dependent urate hydroxylase: G5V57_23475.
Step 3: 5-Hydroxyisourate <=> 5-Hydroxy-2-oxo-4-ureido-2,5-dihydro-1H-imidazole-5-carboxylate. 5-Hydroxyisourate + H2O <=> 5-Hydroxy-2-oxo-4-ureido-2,5-dihydro-1H-imidazole-5-carboxylate (R06601, EC 3.5.2.17). Catalysed by 5-hydroxyisourate hydrolase: uraH (G5V57_19300).
Step 4: 5-Hydroxy-2-oxo-4-ureido-2,5-dihydro-1H-imidazole-5-carboxylate <=> (S)-Allantoin. 5-Hydroxy-2-oxo-4-ureido-2,5-dihydro-1H-imidazole-5-carboxylate <=> (S)-Allantoin + CO2 (R06604, EC 4.1.1.97). Catalysed by 2-oxo-4-hydroxy-4-carboxy-5-ureidoimidazoline decarboxylase: uraD (G5V57_19350).
Step 5: (S)-Allantoin <=> Allantoate. (S)-Allantoin + H2O <=> Allantoate (R02425, EC 3.5.2.5). Catalysed by allantoinase: puuE (G5V57_19360).
Step 6: Allantoate <=> Urea. Reaction R02422. No gene is listed for this step.

Betaine degradation, bacteria, betaine => pyruvate (module M00975, partly present):
Step 1: Betaine <=> N,N-Dimethylglycine. Reaction R13016. No gene is listed for this step.
